AGORA2 Blautia nov ERR2230071: Terpenoid backbone biosynthesis
Organism: Blautia nov ERR2230071
14 reactions and 9 genes.

1. 1-deoxy-D-xylulose 5-phosphate synthase, EC 4.1.3.37
   Glyceraldehyde 3-phosphate + H+ + Pyruvate => CO2 + 1-deoxy-D-xylulose 5-phosphate  (cytosol)
   Genes: ERR2230071.contigs.RAST.CDS.3428

2. 1-deoxy-D-xylulose reductoisomerase, reversible, EC 1.1.1.267
   1-deoxy-D-xylulose 5-phosphate + H+ + NADPH <=> 2-C-methyl-D-erythritol 4-phosphate + NADP+  (cytosol)
   Genes: ERR2230071.contigs.RAST.CDS.663

3. 2-C-methyl-D-erythritol 4-phosphate cytidylyltransferase, EC 2.7.7.60
   2-C-methyl-D-erythritol 4-phosphate + CTP + H+ => 4-(cytidine 5-diphospho)-2-C-methyl-D-erythritol + Diphosphate  (cytosol)
   Genes: ERR2230071.contigs.RAST.CDS.426

4. 4-(cytidine 5-diphospho)-2-C-methyl-D-erythritol kinase, EC 2.7.1.148
   4-(cytidine 5-diphospho)-2-C-methyl-D-erythritol + ATP => 2-phospho-4-(cytidine 5-diphospho)-2-C-methyl-D-erythritol + ADP + H+  (cytosol)
   Genes: ERR2230071.contigs.RAST.CDS.1447

5. 2-C-methyl-D-erythritol 2,4-cyclodiphosphate synthase, EC 4.6.1.12
   2-phospho-4-(cytidine 5-diphospho)-2-C-methyl-D-erythritol => 2-C-methyl-D-erythritol 2,4-cyclodiphosphate + CMP  (cytosol)
   Genes: ERR2230071.contigs.RAST.CDS.1069

6. 2C-methyl-D-erythritol 2,4 cyclodiphosphate dehydratase, EC 1.17.7.1
   2-C-methyl-D-erythritol 2,4-cyclodiphosphate + NADH => 1-hydroxy-2-methyl-2-(E)-butenyl 4-diphosphate + H2O + NAD+  (cytosol)
   Genes: ERR2230071.contigs.RAST.CDS.1033

7. 1-hydroxy-2-methyl-2-(E)-butenyl 4-diphosphate reductase (dmpp), EC 1.17.1.2
   1-hydroxy-2-methyl-2-(E)-butenyl 4-diphosphate + H+ + NADH => Dimethylallyl diphosphate + H2O + NAD+  (cytosol)
   Genes: ERR2230071.contigs.RAST.CDS.2577 or ERR2230071.contigs.RAST.CDS.2578

8. 4-hydroxy-3-methylbut-2-enyl diphosphate reductase (NADP), reversible, EC 1.17.1.2
   1-hydroxy-2-methyl-2-(E)-butenyl 4-diphosphate + H+ + NADPH <=> Dimethylallyl diphosphate + H2O + NADP+  (cytosol)
   Genes: ERR2230071.contigs.RAST.CDS.2578 or ERR2230071.contigs.RAST.CDS.2577

9. 1-hydroxy-2-methyl-2-(E)-butenyl 4-diphosphate reductase (ipdp), EC 1.17.1.2
   1-hydroxy-2-methyl-2-(E)-butenyl 4-diphosphate + H+ + NADH => H2O + Isopentenyl diphosphate + NAD+  (cytosol)
   Genes: ERR2230071.contigs.RAST.CDS.2577 or ERR2230071.contigs.RAST.CDS.2578

10. geranylgeranyltranstransferase, EC 2.5.1.81
   2-trans,6-trans,10-trans-geranylgeranyl diphosphate(3-) + Isopentenyl diphosphate => all-trans-Pentaprenyl diphosphate + Diphosphate  (cytosol)
   Genes: ERR2230071.contigs.RAST.CDS.3148

11. trans-pentaprenyltranstransferase, EC 2.5.1.90
   Isopentenyl diphosphate + all-trans-Pentaprenyl diphosphate => all-trans-Hexaprenyl diphosphate + Diphosphate  (cytosol)
   Genes: ERR2230071.contigs.RAST.CDS.3148

12. trans-hexaprenyltranstransferase, EC 2.5.1.30
   all-trans-Hexaprenyl diphosphate + Isopentenyl diphosphate => all-trans-Heptaprenyl diphosphate + Diphosphate  (cytosol)
   Genes: ERR2230071.contigs.RAST.CDS.3148 and unknown gene

13. all-trans-Heptaprenyltransferase, EC 2.5.1.90
   all-trans-Heptaprenyl diphosphate + Isopentenyl diphosphate => all-trans-Octaprenyl diphosphate + Diphosphate  (cytosol)

14. isopentenyl-diphosphateNAD(P)+ oxidoreductase, EC 1.17.1.2
   1-hydroxy-2-methyl-2-(E)-butenyl 4-diphosphate + H+ + NADPH => H2O + Isopentenyl diphosphate + NADP+  (cytosol)
   Genes: ERR2230071.contigs.RAST.CDS.2578 or ERR2230071.contigs.RAST.CDS.2577

Genes: ERR2230071.contigs.RAST.CDS.1447, ERR2230071.contigs.RAST.CDS.2577, ERR2230071.contigs.RAST.CDS.2578, ERR2230071.contigs.RAST.CDS.663, ERR2230071.contigs.RAST.CDS.3428, ERR2230071.contigs.RAST.CDS.3148, ERR2230071.contigs.RAST.CDS.1033, ERR2230071.contigs.RAST.CDS.1069, ERR2230071.contigs.RAST.CDS.426